Organism: Homo sapiens
Category: Metabolic

Summary:
A triglyceride (TG, triacylglycerol, TAG, or triacylglyceride) is an ester derived from glycerol and three fatty acids. Triglycerides are the main constituents of body fat in humans and other animals, as well as vegetable fat. They are also present in the blood to enable the bidirectional transference of adipose fat and blood glucose from the liver, and are a major component of human skin oils. (Wikipedia) De novo biosynthesis of triglycerides is also known as the phosphatidic acid pathway, and it is mainly associated with the liver and adipose tissue. All membrane-localized enzymes are coloured dark green in the image. First, dihydroxyacetone phosphate (or glycerone phosphate) from glycolysis is used by the cytosolic enzyme glycerol-3-phosphate dehydrogenase [NAD(+)] to synthesize sn-glycerol 3-phosphate. Second, the mitochondrial outer membrane enzyme glycerol-3-phosphate acyltransferase esterifies an acyl-group to the sn-1 position of sn-glycerol 3-phosphate to form 1-acyl-sn-glycerol 3-phosphate (lysophosphatidic acid or LPA). The next three steps are localized to the endoplasmic reticulum membrane. The enzyme 1-acyl-sn-glycerol-3-phosphate acyltransferase converts LPA into phosphatidic acid (1,2-diacyl-sn-glycerol 3-phosphate) by esterifying an acyl-group to the sn-2 position of the glycerol backbone. Next, magnesium-dependent phosphatidate phosphatase catalyzes the conversion of phosphatidic acid into diacylglycerol. Last, the enzyme diacylglycerol O-acyltransferase synthesizes triacylglycerol from diacylglycerol and a fatty acyl-CoA.

Proteins:
Glycerol-3-phosphate acyltransferase 1, mitochondrial (GPAM, Q9HCL2); Glycerol-3-phosphate dehydrogenase [NAD(+)], cytoplasmic (GPD1, P21695); 1-acyl-sn-glycerol-3-phosphate acyltransferase alpha (AGPAT1, Q99943); Diacylglycerol O-acyltransferase 1 (DGAT1, O75907); Phosphatidate phosphatase LPIN1 (LPIN1, Q14693)

Metabolites:
Coenzyme A; DG(21:0/13:0/0:0); Dihydroxyacetone phosphate; Eicosanoyl-CoA; Glycerol 3-phosphate; Heneicosanoyl-CoA; Hydrogen Ion; LPA(21:0/0:0); NAD; NADH; PA(21:0/13:0); Phosphate; TG(21:0/13:0/20:0); Tridecanoyl-CoA; Water

Steps:
1. NADH + Dihydroxyacetone phosphate + Hydrogen Ion => NAD + Glycerol 3-phosphate; catalyst: Glycerol-3-phosphate dehydrogenase [NAD(+)], cytoplasmic (GPD1)
2. Heneicosanoyl-CoA + Glycerol 3-phosphate => Coenzyme A + LPA(21:0/0:0); catalyst: Glycerol-3-phosphate acyltransferase 1, mitochondrial (GPAM)
3. LPA(21:0/0:0) + Tridecanoyl-CoA => Coenzyme A + PA(21:0/13:0); catalyst: 1-acyl-sn-glycerol-3-phosphate acyltransferase alpha (AGPAT1)
4. Water + PA(21:0/13:0) => Phosphate + DG(21:0/13:0/0:0); catalyst: Phosphatidate phosphatase LPIN1 (LPIN1)
5. Eicosanoyl-CoA + DG(21:0/13:0/0:0) => Coenzyme A + TG(21:0/13:0/20:0); catalyst: Diacylglycerol O-acyltransferase 1 (DGAT1)

Linked pathways:
Glycolysis via Dihydroxyacetone phosphate

References:
PMID 18238778, PMID 21873652, PMID 16214399, PMID 8944226, PMID 24549054, PMID 7772607, PMID 14702039, PMID 17974005

Pathway: De Novo Triacylglycerol Biosynthesis TG(21:0/13:0/20:0) (SMP0026312, PW027187)